Cardiolipin Biosynthesis CL(16:1(11Z)/18:1(9Z)/18:1(9Z)/18:1(11Z)) (PW012771)

Organism: Saccharomyces cerevisiae S288C
Source: YMDB

Reactions of these enzymes among the pathway's metabolites:
1. PA(16:1(11Z)/18:1(9Z)) + Hydrogen Ion + Cytidine triphosphate => Pyrophosphate + CDP-DG(16:1(11Z)/18:1(9Z)); enzyme: Phosphatidate cytidylyltransferase (CDS1), Phosphatidate cytidylyltransferase, mitochondrial (TAM41)
2. CDP-DG(16:1(11Z)/18:1(9Z)) + Glycerol 3-phosphate => PGP(16:1(11Z)/18:1(9Z)) + Hydrogen Ion + Cytidine monophosphate; enzyme: CDP-diacylglycerol--glycerol-3-phosphate 3-phosphatidyltransferase (PGS1)
3. PGP(16:1(11Z)/18:1(9Z)) + Water => Phosphate + PG(16:1(11Z)/18:1(9Z)); enzyme: Phosphatidylglycerophosphatase GEP4, mitochondrial (GEP4)
4. PG(16:1(11Z)/18:1(9Z)) + CDP-DG(18:1(9Z)/18:1(11Z)) => Cytidine monophosphate + Hydrogen Ion + CL(16:1(11Z)/18:1(9Z)/18:1(9Z)/18:1(11Z)); enzyme: Cardiolipin synthase (CRD1)
5. CL(16:1(11Z)/18:1(9Z)/18:1(9Z)/18:1(11Z)) => 1-MLCL(0:0/16:0/16:0/16:0); enzyme: Cld1p (N1P9W4)
6. 2-MLCL(16:0/16:0/16:0/0:0) => CL(16:1(11Z)/18:1(9Z)/18:1(9Z)/18:1(11Z)); enzyme: Taz1p (N1NWI7)

Proteins:
Probable 1-acyl-sn-glycerol-3-phosphate acyltransferase (SLC1, YDL052C, P33333); Glycerol-3-phosphate O-acyltransferase 1 (GPT1, YBL011W, P32784); Glycerol-3-phosphate O-acyltransferase 2 (GPT2, YKR067W, P36148); Lysophospholipid acyltransferase (ALE1, YOR175C, Q08548); CDP-diacylglycerol--glycerol-3-phosphate 3-phosphatidyltransferase (PGS1, YCL004W, P25578); Phosphatidate cytidylyltransferase (CDS1, YBR029C, P38221); Cardiolipin synthase (CRD1, YDL142C, Q07560); Lipase 5 (TGL5, YOR081C, Q12043); Lipase 4 (TGL4, YKR089C, P36165); Phosphatidylglycerophosphatase GEP4, mitochondrial (GEP4, YHR100C, P38812); Taz1p (N1NWI7); Cld1p (N1P9W4); Mitochondrial distribution and morphology protein 35 (MDM35, YKL053C-A, O60200); Mitochondrial distribution and morphology protein 10 (MDM10, YAL010C, P18409); Maintenance of mitochondrial morphology protein 1 (MMM1, YLL006W, P41800); Mitochondrial distribution and morphology protein 34 (MDM34, YGL219C, P53083); Phosphatidate cytidylyltransferase, mitochondrial (TAM41, YGR046W, P53230); Protein UPS1, mitochondrial (UPS1, YLR193C, Q05776); Lysophosphatidic acid:oleoyl-CoA acyltransferase 1 (LOA1, YPR139C, Q06508); Mitochondrial distribution and morphology protein 12 (MDM12, YOL009C, Q92328)

Metabolites:
Coenzyme A; Glycerol 3-phosphate; Pyrophosphate; LPA(16:0/0:0); Cytidine triphosphate; Palmityl-CoA; Dihydroxyacetone phosphate; Cytidine monophosphate; NADPH; NADP; hexadec-2-enoyl-CoA; palmitoyl-CoA; hydron; water; phosphate; PA(16:0/16:1(9Z)); CL(16:1(11Z)/18:1(9Z)/18:1(9Z)/18:1(11Z)); 1-MLCL(0:0/16:0/16:0/16:0); 2-MLCL(16:0/16:0/16:0/0:0); CDP-DG(16:1(11Z)/18:1(9Z)); CDP-DG(18:1(9Z)/18:1(11Z)); PA(16:1(11Z)/18:1(9Z)); PGP(16:1(11Z)/18:1(9Z)); PG(16:1(11Z)/18:1(9Z)); Glycerone phosphate